Nitrotoluene degradation in Alistipes sp. CAG:268 (metagenomic species pangenome msp_0214)
Subsystem of Gut microbiome atlas model msp_0214, a genome-scale metabolic model of Alistipes sp. CAG:268 (metagenomic species pangenome msp_0214). It holds 3 reactions.
The model file names no subsystems; reactions are grouped by the subsystem or pathway that their identifiers have in BiGG, VMH, KEGG or MetaCyc, so a group may be only a fragment of its pathway.

reaction | equation | compartment | EC | gene rule | PMID
rxn07804 | 2 NADPH + 2 H+ + Trinitrotoluene => H2O + 2 NADP + 4-Hydroxylamino-2,6-dinitrotoluene | cytosol | 1.-.-.- | - | -
rxn07807 | 2 NADH + 2 H+ + Trinitrotoluene => H2O + 2 NAD + 4-Hydroxylamino-2,6-dinitrotoluene | cytosol | 1.-.-.- | - | -
rxn07832 | 2 NADH + 2 H+ + Trinitrotoluene <=> H2O + 2 NAD + 2-Hydroxylamino-4,6-dinitrotoluene | cytosol | 1.-.-.- | - | -